AGORA2 Lachnoclostridium nov ERR1022388: Cell wall biosynthesis
Organism: Lachnoclostridium nov ERR1022388
38 reactions and 18 genes.
Reactions are grouped by the subsystem they have in other AGORA2 strains.

- N-Acetyl-beta-D-mannosaminyl-1,4-N-acetyl-D- glucosaminyldiphosphoundecaprenol + 45 CDPglycerol ⇌ 45 CMP + 45 H+ + Prenol-45n teichoic acid in the cytoplasm. CDP-glycerol polyglycerophosphate glycerophosphotransferase, encoded by ERR1022388.contigs.RAST.CDS.1426 and unknown gene.
- 45 D-alanine + 45 ATP + Prenol-45n teichoic acid → 45 AMP + 45 H2O + 45 Diphosphate + Prenol-45n teichoic acid-alanine substituted in the cytoplasm. D-alanine-polyphosphoribitol ligase, no gene assigned.
- Peptidoglycan polymer (n-1 subunits) + Prenol-45n teichoic acid-alanine substituted ⇌ glycerol teichoic acid (n=45), linked, D-ala substituted + Undecaprenyl phosphate in the cytoplasm. Teichoic acid D-alanine substituted export, encoded by ERR1022388.contigs.RAST.CDS.1436 and unknown gene.
- UDP-N-acetyl-alpha-D-glucosamine(2-) + Undecaprenyl phosphate → UMP + Undecaprenyl diphospho N-acetyl-glucosamine in the cytoplasm. UDP-N-acetylglucosamine:undecaprenylphosphate N-acetylglucosamine -1-phosphate transferase (EC 2.7.8.33), no gene assigned.
- H2O + 30 UDP-N-acetyl-D-galactosamine(2-) + 30 UDPglucose ⇌ minor teichoic acid (acetylgalactosamine glucose phosphate, n=30) + 30 UDP + 30 UMP in the cytoplasm. Minor teichoic acid synthesis (n=30), no gene assigned.
- UDP-N-acetylmuramoyl-L-alanyl-gamma-D-glutamyl-L-lysyl-D-alanyl-D-alanine + Undecaprenyl phosphate → Undecaprenyl-diphospho-N-acetylmuramoyl-L-alanyl-gamma-D-glutamyl-L-lysyl-D-alanyl-D-alanine + UMP in the cytoplasm. phospho-N-acetylmuramoyl-pentapeptide-transferase (gamma-glutamate) (EC 2.7.8.13), encoded by ERR1022388.contigs.RAST.CDS.1467.
- Undecaprenyl-diphospho-N-acetylmuramoyl-L-alanyl-gamma-D-glutamyl-L-lysyl-D-alanyl-D-alanine + UDP-N-acetyl-alpha-D-glucosamine(2-) → H+ + Undecaprenyl-diphospho-N-acetylmuramoyl-(N-acetylglucosamine)-L-alanyl-gamma-D-glutamyl-L-lysyl-D-alanyl-D-alanine + UDP in the cytoplasm. UDP-N-acetylglucosamine-N-acetylmuramyl-(pentapeptide)pyrophosphoryl-undecaprenol N-acetylglucosamine transferase (EC 2.4.1.227), encoded by ERR1022388.contigs.RAST.CDS.917.
- ATP + Ammonium + Undecaprenyl-diphospho-N-acetylmuramoyl-(N-acetylglucosamine)-L-alanyl-gamma-D-glutamyl-L-lysyl-D-alanyl-D-alanine → ADP + H+ + phosphate + Undecaprenyl-diphospho-N-acetylmuramoyl-(N-acetylglucosamine)-L-alanyl-D-isoglutaminyl-L-lysyl-D-alanyl-D-alanine in the cytoplasm. glutamine synthetase (uaaGgla) (EC 6.3.1.2), encoded by ERR1022388.contigs.RAST.CDS.587.
- Undecaprenyl phosphate + UDP-N-acetylmuramoyl-L-alanyl-D-glutamyl-meso-2,6-diaminopimeloyl-D-alanyl-D-alanine → Undecaprenyl-diphospho-N-acetylmuramoyl-L-alanyl-D-glutamyl-meso-2,6-diaminopimeloyl-D-alanyl-D-alanine + UMP in the cytoplasm. phospho-N-acetylmuramoyl-pentapeptide-transferase (meso-2,6-diaminopimelate) (EC 2.7.8.13), encoded by ERR1022388.contigs.RAST.CDS.1467.
- UDP-N-acetyl-alpha-D-glucosamine(2-) + Undecaprenyl-diphospho-N-acetylmuramoyl-L-alanyl-D-glutamyl-meso-2,6-diaminopimeloyl-D-alanyl-D-alanine → H+ + Undecaprenyl-diphospho-N-acetylmuramoyl-(N-acetylglucosamine)-L-ala-D-glu-meso-2,6-diaminopimeloyl-D-ala-D-ala + UDP in the cytoplasm. UDP-N-acetylglucosamine-N-acetylmuramyl-(pentapeptide)pyrophosphoryl-undecaprenol N-acetylglucosamine transferase (EC 2.4.1.227), encoded by ERR1022388.contigs.RAST.CDS.917.
- ATP + Ammonium + Undecaprenyl-diphospho-N-acetylmuramoyl-(N-acetylglucosamine)-L-ala-D-glu-meso-2,6-diaminopimeloyl-D-ala-D-ala → ADP + H+ + phosphate + Undecaprenyl-diphospho-N-acetylmuramoyl-(N-acetylglucosamine)-L-alanyl-D-glutaminyl-meso-2,6-diaminopimeloyl-D-alanyl-D-alanine in the cytoplasm. glutamine synthetase (uaagmda) (EC 6.3.1.2), encoded by ERR1022388.contigs.RAST.CDS.587.
- Peptidoglycan polymer (n-1 subunits) + H+ + Undecaprenyl-diphospho-N-acetylmuramoyl-(N-acetylglucosamine)-L-ala-D-glu-meso-2,6-diaminopimeloyl-D-ala-D-ala → Peptidoglycan polymer (n subunits) + CO2 + Undecaprenyl diphosphate in the cytoplasm. Peptidoglycan subunit synthesis, encoded by ERR1022388.contigs.RAST.CDS.1669.
- H2O + Undecaprenyl diphosphate → H+ + phosphate + Undecaprenyl phosphate in the cytoplasm. undecaprenyl-diphosphatase (EC 3.6.1.27), encoded by ERR1022388.contigs.RAST.CDS.480.
- Peptidoglycan polymer (n-1 subunits) + Prenol-45n teichoic acid-glucose substituted ⇌ glycerol teichoic acid (n=45), linked, glucose substituted + Undecaprenyl phosphate in the cytoplasm. Teichoic acid glucose substituted export, encoded by unknown gene and ERR1022388.contigs.RAST.CDS.1436.
- Peptidoglycan polymer (n-1 subunits) + Prenol-45n teichoic acid ⇌ glycerol teichoic acid (n=45), linked, unsubstituted + Undecaprenyl phosphate in the cytoplasm. Teichoic acid unsubstituted export, encoded by ERR1022388.contigs.RAST.CDS.1436 and unknown gene.
- Prenol-45n teichoic acid + 45 UDPglucose ⇌ 45 H+ + Prenol-45n teichoic acid-glucose substituted + 45 UDP in the cytoplasm. Polyglycerol-phosphate alpha-glucosyltransferase, no gene assigned.
- Acetyl-CoA + D-Glucosamine 1-phosphate → N-Acetyl-D-glucosamine 1-phosphate + CoA + H+ in the cytoplasm. glucosamine-1-phosphate N-acetyltransferase (EC 2.3.1.157), encoded by unknown gene and ERR1022388.contigs.RAST.CDS.2211.
- ATP + Ammonium + Undecaprenyl-diphospho-N-acetylmuramoyl-(N-acetylglucosamine)-L-alanyl-D-glutamyl-L-lysyl-D-alanyl-D-alanine → ADP + H+ + phosphate + Undecaprenyl-diphospho-N-acetylmuramoyl-(N-acetylglucosamine)-L-alanyl-D-glutaminyl-L-lysyl-D-alanyl-D-alanine in the cytoplasm. glutamine synthetase (uaaAgld) (EC 6.3.1.2), encoded by ERR1022388.contigs.RAST.CDS.587.
- Glycerol 3-phosphate + fa6coa,Iso-C16:0 CoA Isohexadecanoyl-CoA ⇌ 1-hexadecanoyl-sn-glycerol 3-phosphate + CoA in the cytoplasm. Hexadecanoyl(palmitoyl)-glycerol-3-phosphate O-acyltransferase, encoded by ERR1022388.contigs.RAST.CDS.2504 and ERR1022388.contigs.RAST.CDS.990.
- D-Glucosamine 1-phosphate ⇌ D-Glucosamine 6-phosphate in the cytoplasm. phosphoglucosamine mutase (EC 5.4.2.10), encoded by ERR1022388.contigs.RAST.CDS.2021.
- Glycerol 3-phosphate + Stearoyl-CoA (n-C18:0CoA) → 1-octadecanoyl-sn-glycerol 3-phosphate + CoA in the cytoplasm. Stearoyl-glycerol-3-phosphate O-acyltransferase, encoded by ERR1022388.contigs.RAST.CDS.990 and ERR1022388.contigs.RAST.CDS.2504.
- Glycerol 3-phosphate + Tetradecanoyl-CoA (n-C14:0CoA) ⇌ 1-tetradecanoyl-sn-glycerol 3-phosphate + CoA in the cytoplasm. Tetradecanoyl-CoA(myristoyl)-glycerol-3-phosphate O-acyltransferase, encoded by ERR1022388.contigs.RAST.CDS.990 and ERR1022388.contigs.RAST.CDS.2504.
- dTDP-4-dehydro-6-deoxy-alpha-D-glucose(2-) → dTDP-4-dehydro-6-deoxy-L-mannose(2-) in the cytoplasm. DTDP-4-Dehydrorhamnose 3, 5-Epimerase (EC 5.1.3.13), encoded by ERR1022388.contigs.RAST.CDS.1442.
- 24 CDPglycerol + Diglucosyl-1,2 dimyristoylglycerol ⇌ 24 CMP + 24 H+ + Myristoyllipoteichoic acid (n=24), linked, unsubstituted in the cytoplasm. myristoyl-lipoteichoic acid synthesis (n=24), linked, unsubstituted (EC 2.7.8.12), encoded by ERR1022388.contigs.RAST.CDS.1426.
- 24 CDPglycerol + Diglucosyl-1,2 dipalmitoylglycerol ⇌ 24 CMP + 24 H+ + Palmitoyllipoteichoic acid (n=24), linked, unsubstituted in the cytoplasm. palmitoyl-lipoteichoic acid synthesis (n=24), linked, unsubstituted (EC 2.7.8.12), encoded by ERR1022388.contigs.RAST.CDS.1426.
- 24 CDPglycerol + Diglucosyl-1,2 distearoylglycerol ⇌ 24 CMP + 24 H+ + Stearoyllipoteichoic acid (n=24), linked, unsubstituted in the cytoplasm. stearoyl-lipoteichoic acid synthesis (n=24), linked, unsubstituted (EC 2.7.8.12), encoded by ERR1022388.contigs.RAST.CDS.1426.
- 24 CDPglycerol + Diglucosyl-1,2 dianteisopentadecanoylglycerol ⇌ Anteisopentadecanoyllipoteichoic acid (n=24), linked, unsubstituted + 24 CMP + 24 H+ in the cytoplasm. anteisopentadecanoyl-lipoteichoic acid synthesis (n=24), linked, unsubstituted (EC 2.7.8.12), encoded by ERR1022388.contigs.RAST.CDS.1426.
- 24 CDPglycerol + Diglucosyl-1,2 dianteisoheptadecanoylglycerol ⇌ Anteisoheptadecanoyllipoteichoic acid (n=24), linked, unsubstituted + 24 CMP + 24 H+ in the cytoplasm. anteisoheptadecanoyl-lipoteichoic acid synthesis (n=24), linked, unsubstituted (EC 2.7.8.12), encoded by ERR1022388.contigs.RAST.CDS.1426.
- 24 CDPglycerol + Diglucosyl-1,2 diisotetradecanoylglycerol ⇌ 24 CMP + 24 H+ + Isotetradecanoyllipoteichoic acid (n=24), linked, unsubstituted in the cytoplasm. isotetradecanoyl-lipoteichoic acid synthesis (n=24), linked, unsubstituted (EC 2.7.8.12), encoded by ERR1022388.contigs.RAST.CDS.1426.
- 24 CDPglycerol + Diglucosyl-1,2 diisopentadecanoylglycerol ⇌ 24 CMP + 24 H+ + Isopentadecanoyllipoteichoic acid (n=24), linked, unsubstituted in the cytoplasm. isopentadecanoyl-lipoteichoic acid synthesis (n=24), linked, unsubstituted (EC 2.7.8.12), encoded by ERR1022388.contigs.RAST.CDS.1426.
- 24 CDPglycerol + Diglucosyl-1,2 diisohexadecanoylglycerol ⇌ 24 CMP + 24 H+ + Isohexadecanoyllipoteichoic acid (n=24), linked, unsubstituted in the cytoplasm. isohexadecanoyl-lipoteichoic acid synthesis (n=24), linked, unsubstituted (EC 2.7.8.12), encoded by ERR1022388.contigs.RAST.CDS.1426.
- 24 CDPglycerol + Diglucosyl-1,2 diisoheptadecanoylglycerol ⇌ 24 CMP + 24 H+ + Isoheptadecanoyllipoteichoic acid (n=24), linked, unsubstituted in the cytoplasm. isoheptadecanoyl-lipoteichoic acid synthesis (n=24), linked, unsubstituted (EC 2.7.8.12), encoded by ERR1022388.contigs.RAST.CDS.1426.
- H+ + NADPH + UDP-N-acetyl-3-O-(1-carboxyvinyl)-D-glucosamine → NADP+ + UDP-N-acetylmuramate in the cytoplasm. UDP-N-acetylenolpyruvoylglucosamine reductase (EC 1.1.1.158), encoded by ERR1022388.contigs.RAST.CDS.1982.
- L-alanine + ATP + UDP-N-acetylmuramate → ADP + H+ + phosphate + UDP-N-acetylmuramoyl-L-alanine in the cytoplasm. UDP-N-acetylmuramoyl-L-alanine synthetase (EC 6.3.2.8), encoded by ERR1022388.contigs.RAST.CDS.1904.
- ATP + D-Glutamate + UDP-N-acetylmuramoyl-L-alanine → ADP + H+ + phosphate + UDP-N-acetylmuramoyl-L-alanyl-D-glutamate in the cytoplasm. UDP-N-acetylmuramoyl-L-alanyl-D-glutamate synthetase (EC 6.3.2.9), encoded by ERR1022388.contigs.RAST.CDS.1468.
- meso-2,6-Diaminoheptanedioate + ATP + UDP-N-acetylmuramoyl-L-alanyl-D-glutamate → ADP + H+ + phosphate + UDP-N-acetylmuramoyl-L-alanyl-D-gamma-glutamyl-meso-2,6-diaminopimelate in the cytoplasm. UDP-N-acetylmuramoyl-L-alanyl-D-glutamyl-meso-2,6-diaminopimelate synthetase (EC 6.3.2.13), encoded by ERR1022388.contigs.RAST.CDS.846 or ERR1022388.contigs.RAST.CDS.844.
- D-Alanyl-D-alanine + ATP + UDP-N-acetylmuramoyl-L-alanyl-D-gamma-glutamyl-meso-2,6-diaminopimelate → ADP + H+ + phosphate + UDP-N-acetylmuramoyl-L-alanyl-D-glutamyl-meso-2,6-diaminopimeloyl-D-alanyl-D-alanine in the cytoplasm. UDP-N-acetylmuramoyl-L-alanyl-D-glutamyl-meso-2,6-diaminopimeloyl-D-alanyl-D-alanine synthetase (EC 6.3.2.15), no gene assigned.
- Farnesyl diphosphate + 8 Isopentenyl diphosphate → 8 Diphosphate + Undecaprenyl diphosphate in the cytoplasm. Undecaprenyl diphosphate synthase (EC 2.5.1.31), encoded by ERR1022388.contigs.RAST.CDS.1032.